AGORA 1.03 Dialister succinatiphilus YIT 11850: Glycolysis/gluconeogenesis
Organism: Dialister succinatiphilus YIT 11850
21 reactions and 24 genes.

1. alcohol dehydrogenase (ethanol) (ALCD2x), EC 1.1.1.1, 1.1.1.71
   ethanol + NAD+ <-> acetaldehyde + H+ + NADH  (cytosol)
   Genes: g.27482.CDS.1285 or g.27482.CDS.1285

2. Aldehyde Dehydrogenase (Acetaldehyde, NAD) (ALDD2x), EC 1.2.1.3, 1.2.1.5
   acetaldehyde + H2O + NAD+ -> acetate + 2 H+ + NADH  (cytosol)
   Genes: g.27482.CDS.513

3. Enolase (ENO), EC 4.2.1.11
   D-Glycerate 2-phosphate <-> H2O + Phosphoenolpyruvate  (cytosol)
   Genes: 742743.3.peg.782

4. Pyruvate Kinase (PYK), EC 2.7.1.40
   ADP + H+ + Phosphoenolpyruvate -> ATP + pyruvate  (cytosol)

5. L-Lactate Dehydrogenase (LDH_L), EC 1.1.1.27
   (S)-lactate + NAD+ <-> H+ + NADH + pyruvate  (cytosol)
   Genes: (g.27482.CDS.816 or g.27482.CDS.1965) or (g.27482.CDS.1965 or g.27482.CDS.816)

6. phosphoenolpyruvate synthase (PPS), EC 2.7.9.2
   ATP + H2O + pyruvate -> AMP + 2 H+ + Phosphoenolpyruvate + phosphate  (cytosol)
   Genes: g.27482.CDS.1849

7. pyruvate dehydrogenase (dihydrolipoamide dehydrogenase) (PDHc)
   dihydrolipoamide + NAD+ -> H+ + lipoamide + NADH  (cytosol)
   Genes: g.27482.CDS.673 or g.27482.CDS.247

8. Phosphoenolpyruvate Carboxykinase (GTP) (PEPCK)
   GTP + Oxaloacetate -> CO2 + GDP + Phosphoenolpyruvate  (cytosol)
   Genes: g.27482.CDS.319

9. Phosphofructokinase (PFK_2), EC 2.7.1.11, 2.7.1.144, 2.7.1.56
   ATP + D-Tagatose 6-phosphate -> ADP + H+ + D-Tagatose 1,6-biphosphate  (cytosol)
   Genes: g.27482.CDS.1569

10. Phosphoglycerate Mutase (PGM), EC 5.4.2.1, 5.4.2.11, 5.4.2.12
   D-Glycerate 2-phosphate <-> 3-Phospho-D-glycerate  (cytosol)
   Genes: 742743.3.peg.1780 or 742743.3.peg.659 or 742743.3.peg.69 or 742743.3.peg.804

11. Phosphoglycerate Kinase (PGK), EC 2.7.2.3
   3-Phospho-D-glycerate + ATP <-> 3-Phospho-D-glyceroyl phosphate + ADP  (cytosol)
   Genes: 742743.3.peg.784

12. Diphosphoglyceromutase (DPGM), EC 5.4.2.4
   3-Phospho-D-glyceroyl phosphate <-> 2,3-bisphosphonato-D-glycerate(5-) + H+  (cytosol)
   Genes: g.27482.CDS.420 or g.27482.CDS.178

13. Glyceraldehyde-3-Phosphate Dehydrogenase (GAPD), EC 1.2.1.12, 1.2.1.59
   Glyceraldehyde 3-phosphate + NAD+ + phosphate <-> 3-Phospho-D-glyceroyl phosphate + H+ + NADH  (cytosol)
   Genes: 742743.3.peg.785

14. Phosphoglucomutase (PGMT), EC 5.4.2.2, 5.4.2.5, 5.4.2.8
   D-Glucose 1-phosphate <-> D-Glucose 6-phosphate  (cytosol)
   Genes: unknown gene

15. alpha-D-Glucose 6-phosphate ketol-isomerase (G6PI), EC 5.1.3.15, 5.3.1.9
   D-Glucose 6-phosphate <-> beta-D-glucose 6-phosphate  (cytosol)
   Genes: g.27482.CDS.1923

16. beta-D-Glucose 6-phosphate ketol-isomerase (G6PI3), EC 5.3.1.9
   beta-D-glucose 6-phosphate <-> D-Fructose 6-phosphate  (cytosol)
   Genes: g.27482.CDS.1923

17. Phosphofructokinase (PFK), EC 2.7.1.11
   ATP + D-Fructose 6-phosphate -> ADP + D-Fructose 1,6-bisphosphate + H+  (cytosol)
   Genes: 742743.3.peg.1086

18. Fructose-Bisphosphate Aldolase (FBA), EC 4.1.2.13
   D-Fructose 1,6-bisphosphate <-> Dihydroxyacetone phosphate + Glyceraldehyde 3-phosphate  (cytosol)
   Genes: 742743.3.peg.462

19. Triose-Phosphate Isomerase (TPI), EC 5.3.1.1
   Dihydroxyacetone phosphate <-> Glyceraldehyde 3-phosphate  (cytosol)
   Genes: 742743.3.peg.783

20. Fructose-Bisphosphatase (FBP), EC 3.1.3.11
   D-Fructose 1,6-bisphosphate + H2O -> D-Fructose 6-phosphate + phosphate  (cytosol)
   Genes: 742743.3.peg.390

21. Glucose-6-Phosphate Isomerase (PGI), EC 5.3.1.9
   D-Glucose 6-phosphate <-> D-Fructose 6-phosphate  (cytosol)
   Genes: 742743.3.peg.1006